Cardiolipin Biosynthesis CL(i-12:0/a-15:0/i-19:0/i-13:0)[rac] (SMP0592111)

Organism: Rattus norvegicus
Category: Metabolite Pathway / Metabolic
Propagated by homology from SMP0363067

Description:
Cardiolipin (CL) is an important component of the inner mitochondrial membrane where it constitutes about 20% of the total lipid composition. It is essential for the optimal function of numerous enzymes that are involved in mitochondrial energy metabolism (Wikipedia). Cardiolipin biosynthesis occurs mainly in the mitochondria, but there also exists an alternative synthesis route for CDP-diacylglycerol that takes place in the endoplasmic reticulum. This second route may supplement this pathway. All membrane-localized enzymes are coloured dark green in the image. First, dihydroxyacetone phosphate (or glycerone phosphate) from glycolysis is used by the cytosolic enzyme glycerol-3-phosphate dehydrogenase [NAD(+)] to synthesize sn-glycerol 3-phosphate. Second, the mitochondrial outer membrane enzyme glycerol-3-phosphate acyltransferase esterifies an acyl-group to the sn-1 position of sn-glycerol 3-phosphate to form 1-acyl-sn-glycerol 3-phosphate (lysophosphatidic acid or LPA). Third, the enzyme 1-acyl-sn-glycerol-3-phosphate acyltransferase converts LPA into phosphatidic acid (PA or 1,2-diacyl-sn-glycerol 3-phosphate) by esterifying an acyl-group to the sn-2 position of the glycerol backbone. PA is then transferred to the inner mitochondrial membrane to continue cardiolipin synthesis. Fourth, magnesium-dependent phosphatidate cytidylyltransferase catalyzes the conversion of PA into CDP-diacylglycerol. Fifth, CDP-diacylglycerol--glycerol-3-phosphate 3-phosphatidyltransferase synthesizes phosphatidylglycerophosphate (PGP). Sixth, phosphatidylglycerophosphatase and protein-tyrosine phosphatase dephosphorylates PGP to form phosphatidylglycerol (PG). Last, cardiolipin synthase catalyzes the synthesis of cardiolipin by transferring a phosphatidyl group from a second CDP-diacylglycerol to PG. It requires a divalent metal cation cofactor.

References:
PMID 15057822, PMID 22673903, PMID 15489334, PMID 15632090